One subsystem of reduced_model_WT_P2_Bio143 (LewisLabUCSD/iCHO3K), a genome-scale metabolic model of an organism or community that the file does not name: 19 reactions and 26 genes.

reaction | equation | compartment | EC | gene rule | PMID
isocitrate dehydrogenase (NADP) | NADP+ + isocitrate ⇌ H+ + NADPH + oxalatosuccinate(3-) | cytosol | 1.1.1.42 | Idh1 or LOC100761102 | -
oxalosuccinate carboxy-lyase | H+ + oxalatosuccinate(3-) ⇌ 2-oxoglutarate + co2 | cytosol | 1.1.1.42 | Idh1 or LOC100761102 | -
fumarase | fumarate + h2o ⇌ (s)-malate(2-) | cytosol | 4.2.1.2 | Fh | -
malate dehydrogenase | NAD+ + (s)-malate(2-) ⇌ H+ + NADH + oxaloacetate | cytosol | 1.1.1.299, 1.1.1.37 | Mdh1b or Mdh1 | -
isocitrate dehydrogenase (NADP) | NADP+ + isocitrate → 2-oxoglutarate + co2 + NADPH | cytosol | - | Idh1 or LOC100761102 | -
Isocitrate dehydrogenase (NADP+) | isocitrate + NADP+ → 2-oxoglutarate + co2 + NADPH | peroxisome | 1.1.1.42 | Idh1 or LOC100761102 | -
malate dehydrogenase, peroxisomal | (s)-malate(2-) + NAD+ ⇌ oxaloacetate + H+ + NADH | peroxisome | - | Mdh1b or Mdh1 | -
Succinate:Ubiquinone Oxidoreductase | succinate + ubiquinone-10 → ubiquinol-10 + fumarate | mitochondrion | - | Sdha and Sdhb and Sdhc and Sdhd | -
fumarase, mitochondrial | h2o + fumarate ⇌ (s)-malate(2-) | mitochondrion | 4.2.1.2 | Fh | -
malate dehydrogenase, mitochondrial | NAD+ + (s)-malate(2-) ⇌ H+ + oxaloacetate + NADH | mitochondrion | 1.1.1.299, 1.1.1.37 | Mdh2 | -
citrate synthase | h2o + acetyl-coa + oxaloacetate → CoA + H+ + citrate | mitochondrion | 2.3.3.1, 2.3.3.16, 2.3.3.3 | Cs | -
Aconitase (half-reaction A, Citrate hydro-lyase) | citrate ⇌ h2o + cis-aconitate | mitochondrion | - | Aco2 | -
Aconitase (half-reaction B, Isocitrate hydro-lyase) | isocitrate ⇌ h2o + cis-aconitate | mitochondrion | - | Aco2 | -
Aconitate hydratase | citrate ⇌ isocitrate | mitochondrion | 4.2.1.3 | Aco2 | -
Isocitrate dehydrogenase (NAD+) | NAD+ + isocitrate → 2-oxoglutarate + NADH + co2 | mitochondrion | 1.1.1.286, 1.1.1.41 | (Idh3a and Idh3b and Idh3g) or LOC100772968 | -
2-oxoglutarate dehydrogenase | CoA + 2-oxoglutarate + NAD+ → NADH + co2 + succinyl-coa | mitochondrion | 1.2.1.52, 1.2.4.2, 1.8.1.4 | (Dld or LOC113833384) and Dlst and (Ogdh or Ogdhl) | -
Succinate--CoA ligase (GDP-forming) | CoA + succinate + gtp c10h12n5o14p3 ⇌ phosphate + succinyl-coa + gdp c10h12n5o11p2 | mitochondrion | 6.2.1.4 | Suclg1 and Suclg2 | -
Succinate--CoA ligase (ADP-forming) | CoA + succinate + atp c10h12n5o13p3 ⇌ adp c10h12n5o10p2 + phosphate + succinyl-coa | mitochondrion | 6.2.1.5 | Suclg1 and Sucla2 | -
Isocitrate dehydrogenase (NADP+) | NADP+ + isocitrate ⇌ 2-oxoglutarate + co2 + NADPH | mitochondrion | - | Idh2 or LOC100764431 | -

Subsystem: CITRIC ACID CYCLE